Vitamin D metabolism in Homo sapiens
Subsystem of Results_IEM_Recon3DStar (opencobra/COBRA.papers), a genome-scale metabolic model of Homo sapiens. It holds 11 reactions and 2 genes.

- O2 + H+ + NADPH + 25-Hydroxyvitamin D2 -> H2O + 24R,25-Dihyoxyvitamin D2 + NADP+ in the mitochondrion. 24R-Vitamin D-25-Hydroxylase (D2), encoded by CYP24A1.
- O2 + 24R,25-Dihyoxyvitamin D2 + H+ + NADPH -> H2O + 1-alpha,24R,25-Trihydroxyvitamin D2 + NADP+ in the mitochondrion. 1-Alpha-Vitamin D-24, 25-Hydroxylase (D2), no gene assigned.
- O2 + H+ + NADPH + 25-Hydroxyvitamin D3 -> H2O + NADP+ + 24R,25-Dihydroxyvitamin D3 in the mitochondrion. 24R-Vitamin D-25-Hydroxylase (D3), encoded by CYP24A1. PMID 11826280.
- O2 + H+ + NADPH + 25-Hydroxyvitamin D2 -> H2O + NADP+ + 1-alpha,25-Dihydroxyvitamin D2 in the mitochondrion. 1-Alpha-Vitamin D-25-Hydroxylase (D2), encoded by CYP27B1.
- O2 + H+ + NADPH + 1-alpha,25-Dihydroxyvitamin D2 -> H2O + 1-alpha,24R,25-Trihydroxyvitamin D2 + NADP+ in the mitochondrion. 1-Alpha, 24R, 25-Vitamin D-Hydroxylase (D2), no gene assigned.
- Cholesta-5,7-dien-3beta-ol <-> Previtamin D3 in the cytosol. Previtamin D3 Formation, no gene assigned. PMID 10944470.
- Previtamin D3 <-> Tachysterol 3 in the cytosol. Tachysterol 3 Formation (EC 2.7.1.28), no gene assigned.
- Previtamin D3 <-> Calciol; (+)-Vitamin D3 in the cytosol. Vitamin D3 Formation (EC 3.5.1.6), no gene assigned. PMID 11788354, 12864740.
- O2 + H+ + NADPH + Calciol; (+)-Vitamin D3 -> H2O + 25-Hydroxyvitamin D3 + NADP+ in the cytosol. RE1303C (EC 5.3.99.5), no gene assigned. PMID 11097184, 6440597, 6812567.
- O2 + H+ + 25-Hydroxyvitamin D3 + NADPH -> H2O + 24R,25-Dihydroxyvitamin D3 + NADP+ in the cytosol. RE2240C, no gene assigned. PMID 11344576, 12393855.
- O2 + H+ + 25-Hydroxyvitamin D3 + NADPH -> H2O + NADP+ + 1-alpha,25-Dihydroxyvitamin D3 in the cytosol. 1-Alpha Hydroxylation of 25-Hydroxy Vitamin D, encoded by CYP27B1. PMID 19074966, 18195088, 18400692, 15345686, 17123464. PAT2 is strongly expressed in heart and lung and more weakly in kidney and muscle (PMID:18400692). PAT2 doest not strongly discriminate between L and D isomers (PMID: 18400692). PAT1 proton-amino acid co-transporter with 1:1 stoichiometry, does not discriminate between L and D isomers, located on the apical membrane of kidney and intestine (PMID: 18400692, PMID: 18195088).